A KEGG organism pathway
Organism: Corynebacterium afermentans subsp. lipophilum (Prokaryotes > Bacteria > Actinomycetota > Corynebacterium)
Derived from the reference map by orthology, which does not show that the pathway is active here.

Reaction sequence 1
Step 1: Pyruvate => (S)-2-Acetolactate. (S)-2-Acetolactate + CO2 <=> 2 Pyruvate (R00226, EC 2.2.1.6). Catalysed by acetolactate synthase I/II/III large subunit: ilvB (CAFEL_04845); acetolactate synthase I/III small subunit: ilvH (CAFEL_04850).
Step 2: (S)-2-Acetolactate <=> 3-Hydroxy-3-methyl-2-oxobutanoic acid (R05071, EC 1.1.1.86). Catalysed by ketol-acid reductoisomerase: ilvC (CAFEL_04855).
Step 3: 3-Hydroxy-3-methyl-2-oxobutanoic acid => (R)-2,3-Dihydroxy-3-methylbutanoate. (R)-2,3-Dihydroxy-3-methylbutanoate + NADP+ <=> 3-Hydroxy-3-methyl-2-oxobutanoic acid + NADPH + H+ (R04440, EC 1.1.1.86). Catalysed by ketol-acid reductoisomerase: ilvC.
  Alternative to steps 2-3: (S)-2-Acetolactate => (R)-2,3-Dihydroxy-3-methylbutanoate. (R)-2,3-Dihydroxy-3-methylbutanoate + NADP+ <=> (S)-2-Acetolactate + NADPH + H+ (R04439, EC 1.1.1.86). Catalysed by ketol-acid reductoisomerase: ilvC.
Step 4: (R)-2,3-Dihydroxy-3-methylbutanoate => 3-Methyl-2-oxobutanoic acid. (R)-2,3-Dihydroxy-3-methylbutanoate <=> 3-Methyl-2-oxobutanoic acid + H2O (R04441, EC 4.2.1.9). Catalysed by dihydroxy-acid dehydratase: ilvD (CAFEL_04835).
Step 5: 3-Methyl-2-oxobutanoic acid <=> L-Valine. L-Valine + 2-Oxoglutarate <=> 3-Methyl-2-oxobutanoic acid + L-Glutamate (R01214, EC 2.6.1.42). Catalysed by branched-chain amino acid aminotransferase: ilvE (CAFEL_07590).
Step 6: New starting compound: 2-Oxobutanoate => (S)-2-Aceto-2-hydroxybutanoate. Pyruvate + 2-Oxobutanoate <=> (S)-2-Aceto-2-hydroxybutanoate + CO2 (R08648, EC 2.2.1.6). Catalysed by acetolactate synthase I/II/III large subunit: ilvB; acetolactate synthase I/III small subunit: ilvH.
Step 7: (S)-2-Aceto-2-hydroxybutanoate <=> (R)-3-Hydroxy-3-methyl-2-oxopentanoate (R05069, EC 1.1.1.86). Catalysed by ketol-acid reductoisomerase: ilvC.
Step 8: (R)-3-Hydroxy-3-methyl-2-oxopentanoate => (R)-2,3-Dihydroxy-3-methylpentanoate. (R)-2,3-Dihydroxy-3-methylpentanoate + NADP+ <=> (R)-3-Hydroxy-3-methyl-2-oxopentanoate + NADPH + H+ (R05068, EC 1.1.1.86). Catalysed by ketol-acid reductoisomerase: ilvC.
Step 9: (R)-2,3-Dihydroxy-3-methylpentanoate => (S)-3-Methyl-2-oxopentanoic acid. (R)-2,3-Dihydroxy-3-methylpentanoate <=> (S)-3-Methyl-2-oxopentanoic acid + H2O (R05070, EC 4.2.1.9). Catalysed by dihydroxy-acid dehydratase: ilvD.
Step 10: (S)-3-Methyl-2-oxopentanoic acid <=> L-Isoleucine. L-Isoleucine + 2-Oxoglutarate <=> (S)-3-Methyl-2-oxopentanoic acid + L-Glutamate (R02199, EC 2.6.1.42). Catalysed by branched-chain amino acid aminotransferase: ilvE.

Reaction sequence 2
Step 1: Oxaloacetate + Acetyl-CoA => Citrate. Citrate + CoA <=> Acetyl-CoA + H2O + Oxaloacetate (R00351, EC 2.3.3.1). Catalysed by citrate synthase: gltA1 (CAFEL_03130).
Step 2: Citrate => Isocitrate. Citrate <=> cis-Aconitate + H2O (R01325, EC 4.2.1.3). Catalysed by aconitate hydratase A / 2-methylisocitrate dehydratase: acn (CAFEL_05805). Then: Isocitrate <=> cis-Aconitate + H2O (R01900, EC 4.2.1.3). Catalysed by aconitate hydratase A / 2-methylisocitrate dehydratase: acn. Alternatively: Citrate <=> Isocitrate (R01324, EC 4.2.1.3). Catalysed by aconitate hydratase A / 2-methylisocitrate dehydratase: acn.
Step 3: Isocitrate => 2-Oxoglutarate. Isocitrate + NADP+ <=> Oxalosuccinate + NADPH + H+ (R01899, EC 1.1.1.42). Catalysed by isocitrate dehydrogenase: icd (CAFEL_02240). Then: Oxalosuccinate <=> 2-Oxoglutarate + CO2 (R00268, EC 1.1.1.42). Catalysed by isocitrate dehydrogenase: icd. Alternatively: Isocitrate + NADP+ <=> 2-Oxoglutarate + CO2 + NADPH + H+ (R00267, EC 1.1.1.42). Catalysed by isocitrate dehydrogenase: icd.

Reaction sequence 3
Step 1: L-Glutamate => N-Acetyl-L-glutamate. Acetyl-CoA + L-Glutamate <=> CoA + N-Acetyl-L-glutamate (R00259, EC 2.3.1.1). Catalysed by glutamate N-acetyltransferase / amino-acid N-acetyltransferase: argJ (CAFEL_05250); N-acetylglutamate synthase: CAFEL_09635.
Step 2: N-Acetyl-L-glutamate => N-Acetyl-L-glutamate 5-phosphate. ATP + N-Acetyl-L-glutamate <=> ADP + N-Acetyl-L-glutamate 5-phosphate (R02649, EC 2.7.2.8). Catalysed by acetylglutamate kinase: argB (CAFEL_05255).
Step 3: N-Acetyl-L-glutamate 5-phosphate => N-Acetyl-L-glutamate 5-semialdehyde. N-Acetyl-L-glutamate 5-semialdehyde + Orthophosphate + NADP+ <=> N-Acetyl-L-glutamate 5-phosphate + NADPH + H+ (R03443, EC 1.2.1.38). Catalysed by N-acetyl-gamma-glutamyl-phosphate reductase: argC (CAFEL_05245).
Step 4: N-Acetyl-L-glutamate 5-semialdehyde => N-Acetylornithine. N-Acetylornithine + 2-Oxoglutarate <=> N-Acetyl-L-glutamate 5-semialdehyde + L-Glutamate (R02283, EC 2.6.1.11). Catalysed by acetylornithine/N-succinyldiaminopimelate aminotransferase: argD (CAFEL_05260).
Step 5: N-Acetylornithine => L-Ornithine. N-Acetylornithine + L-Glutamate <=> L-Ornithine + N-Acetyl-L-glutamate (R02282, EC 2.3.1.35). Catalysed by glutamate N-acetyltransferase / amino-acid N-acetyltransferase: argJ.

Reaction sequence 4
Step 1: 3-Methyl-2-oxobutanoic acid + Acetyl-CoA => alpha-Isopropylmalate. alpha-Isopropylmalate + CoA <=> Acetyl-CoA + 3-Methyl-2-oxobutanoic acid + H2O (R01213, EC 2.3.3.13). Catalysed by 2-isopropylmalate synthase: leuA (CAFEL_00660).
Step 2: alpha-Isopropylmalate => (2R,3S)-3-Isopropylmalate. alpha-Isopropylmalate <=> 2-Isopropylmaleate + H2O (R03968, EC 4.2.1.33). Catalysed by 3-isopropylmalate/(R)-2-methylmalate dehydratase large subunit: leuC (CAFEL_05000); 3-isopropylmalate/(R)-2-methylmalate dehydratase small subunit: leuD (CAFEL_05005). Then: (2R,3S)-3-Isopropylmalate <=> 2-Isopropylmaleate + H2O (R04001, EC 4.2.1.33). Catalysed by 3-isopropylmalate/(R)-2-methylmalate dehydratase large subunit: leuC; 3-isopropylmalate/(R)-2-methylmalate dehydratase small subunit: leuD.
Step 3: (2R,3S)-3-Isopropylmalate => 4-Methyl-2-oxopentanoate. (2R,3S)-3-Isopropylmalate + NAD+ <=> (2S)-2-Isopropyl-3-oxosuccinate + NADH + H+ (R04426, EC 1.1.1.85). Catalysed by 3-isopropylmalate dehydrogenase: leuB (CAFEL_04880). Then: 4-Methyl-2-oxopentanoate + CO2 <=> (2S)-2-Isopropyl-3-oxosuccinate (R01652). Non-enzymatic.

Reaction sequence 5 (genes listed for only part of it)
Step 1: Pyruvate => (R)-2-Methylmalate. Reaction R07399. No gene is listed for this step.
Step 2: (R)-2-Methylmalate => 2-Methylmaleate. (R)-2-Methylmalate <=> 2-Methylmaleate + H2O (R03896, EC 4.2.1.35). Catalysed by 3-isopropylmalate/(R)-2-methylmalate dehydratase large subunit: leuC; 3-isopropylmalate/(R)-2-methylmalate dehydratase small subunit: leuD.
Step 3: 2-Methylmaleate => D-erythro-3-Methylmalate. 2-Methylmaleate + H2O <=> D-erythro-3-Methylmalate (R03898, EC 4.2.1.35). Catalysed by 3-isopropylmalate/(R)-2-methylmalate dehydratase large subunit: leuC; 3-isopropylmalate/(R)-2-methylmalate dehydratase small subunit: leuD.
Step 4: D-erythro-3-Methylmalate => 2-Oxobutanoate. 2-Oxobutanoate + CO2 + NADH + H+ <=> D-erythro-3-Methylmalate + NAD+ (R00994, EC 1.1.1.85). Catalysed by 3-isopropylmalate dehydrogenase: leuB.

Further reactions
  L-Aspartate => 4-Phospho-L-aspartate. ATP + L-Aspartate <=> ADP + 4-Phospho-L-aspartate (R00480, EC 2.7.2.4). Catalysed by aspartate kinase: lysC (CAFEL_00670).
  4-Phospho-L-aspartate => L-Aspartate 4-semialdehyde. L-Aspartate 4-semialdehyde + Orthophosphate + NADP+ <=> 4-Phospho-L-aspartate + NADPH + H+ (R02291, EC 1.2.1.11). Catalysed by aspartate-semialdehyde dehydrogenase: asd (CAFEL_00675).
  2-Oxoglutarate <=> L-Glutamate. L-Alanine + 2-Oxoglutarate <=> Pyruvate + L-Glutamate (R00258, EC 2.6.1.2). Catalysed by alanine-synthesizing transaminase: alaA (CAFEL_09980).
  2-Oxoglutarate => Succinyl-CoA. 2-Oxoglutarate + CoA + NAD+ <=> Succinyl-CoA + CO2 + NADH + H+ (R08549, EC 1.2.1.105). Catalysed by dihydrolipoyl dehydrogenase: lpd (CAFEL_00990); multifunctional 2-oxoglutarate metabolism enzyme: odhA (CAFEL_04345).
  2-Oxoadipate => Glutaryl-CoA. 2-Oxoadipate + CoA + NAD+ <=> Glutaryl-CoA + CO2 + NADH + H+ (R01933, EC 1.2.1.-). Catalysed by dihydrolipoyl dehydrogenase: lpd.
  Pyruvate => Acetyl-CoA. Pyruvate + CoA + NAD+ <=> Acetyl-CoA + CO2 + NADH + H+ (R00209, EC 1.2.1.104). Catalysed by pyruvate dehydrogenase E1 component: aceE (CAFEL_07795); dihydrolipoyl dehydrogenase: lpd; pyruvate dehydrogenase E2 component (dihydrolipoyllysine-residue acetyltransferase): aceF (CAFEL_07605).
  (S)-2-Acetolactate => (R)-Acetoin. (S)-2-Acetolactate <=> (R)-Acetoin + CO2 (R02948, EC 4.1.1.5). Catalysed by acetolactate decarboxylase: alsD (CAFEL_02440).
  3-Methyl-2-oxobutanoic acid => 2-Methylpropanoyl-CoA. 3-Methyl-2-oxobutanoic acid + CoA + NAD+ <=> 2-Methylpropanoyl-CoA + CO2 + NADH + H+ (R01210, EC 1.2.1.25). Catalysed by dihydrolipoyl dehydrogenase: lpd.
  2-Oxobutanoate <=> (S)-2-Aminobutanoate. (S)-2-Aminobutanoate + 2-Oxoglutarate <=> 2-Oxobutanoate + L-Glutamate (R10991, EC 2.6.1.42). Catalysed by branched-chain amino acid aminotransferase: ilvE.
  (S)-3-Methyl-2-oxopentanoic acid => (S)-2-Methylbutanoyl-CoA. (S)-3-Methyl-2-oxopentanoic acid + CoA + NAD+ <=> (S)-2-Methylbutanoyl-CoA + CO2 + NADH + H+ (R03171, EC 1.2.1.25). Catalysed by dihydrolipoyl dehydrogenase: lpd.
  alpha-Isopropylmalate => (2R,3S)-3-Isopropylmalate. (2R,3S)-3-Isopropylmalate <=> alpha-Isopropylmalate (R10170, EC 4.2.1.33). Catalysed by 3-isopropylmalate/(R)-2-methylmalate dehydratase large subunit: leuC; 3-isopropylmalate/(R)-2-methylmalate dehydratase small subunit: leuD.
  (2R,3S)-3-Isopropylmalate => 4-Methyl-2-oxopentanoate. (2R,3S)-3-Isopropylmalate + NAD+ <=> 4-Methyl-2-oxopentanoate + CO2 + NADH + H+ (R10052, EC 1.1.1.85). Catalysed by 3-isopropylmalate dehydrogenase: leuB.
  4-Methyl-2-oxopentanoate <=> L-Leucine. L-Leucine + 2-Oxoglutarate <=> 4-Methyl-2-oxopentanoate + L-Glutamate (R01090, EC 2.6.1.42). Catalysed by branched-chain amino acid aminotransferase: ilvE.
  4-Methyl-2-oxopentanoate => 3-Methylbutanoyl-CoA. 4-Methyl-2-oxopentanoate + CoA + NAD+ <=> 3-Methylbutanoyl-CoA + CO2 + NADH + H+ (R01651, EC 1.2.1.25). Catalysed by dihydrolipoyl dehydrogenase: lpd.
  2-(2'-Methylthio)ethylmalic acid <=> 3-(2'-Methylthio)ethylmalic acid (R08620, EC 4.2.1.170). Catalysed by 3-isopropylmalate/(R)-2-methylmalate dehydratase large subunit: leuC.
  Links 2-Oxo-5-methylthiopentanoic acid and Homomethionine. 2-Oxo-5-methylthiopentanoic acid + L-Amino acid <=> Homomethionine + 2-Oxo acid (R08622, EC 2.6.1.-). Catalysed by branched-chain amino acid aminotransferase: ilvE.
  2-(3'-Methylthio)propylmalic acid <=> 3-(3'-Methylthio)propylmalic acid (R08624, EC 4.2.1.170). Catalysed by 3-isopropylmalate/(R)-2-methylmalate dehydratase large subunit: leuC.
  Links 2-Oxo-6-methylthiohexanoic acid and Dihomomethionine. 2-Oxo-6-methylthiohexanoic acid + L-Amino acid <=> Dihomomethionine + 2-Oxo acid (R08626, EC 2.6.1.-). Catalysed by branched-chain amino acid aminotransferase: ilvE.
  2-(4'-Methylthio)butylmalic acid <=> 3-(4'-Methylthio)butylmalic acid (R08628, EC 4.2.1.170). Catalysed by 3-isopropylmalate/(R)-2-methylmalate dehydratase large subunit: leuC.
  2-(5'-Methylthio)pentylmalic acid <=> 3-(5'-Methylthio)pentylmalic acid (R08634, EC 4.2.1.170). Catalysed by 3-isopropylmalate/(R)-2-methylmalate dehydratase large subunit: leuC.
  2-(6'-Methylthio)hexylmalic acid <=> 3-(6'-Methylthio)hexylmalic acid (R08641, EC 4.2.1.170). Catalysed by 3-isopropylmalate/(R)-2-methylmalate dehydratase large subunit: leuC.
  2-(7'-Methylthio)heptylmalic acid <=> 3-(7'-Methylthio)heptylmalic acid (R08645, EC 4.2.1.170). Catalysed by 3-isopropylmalate/(R)-2-methylmalate dehydratase large subunit: leuC.

The pathway described above: 2-Oxocarboxylic acid metabolism - Corynebacterium afermentans subsp. lipophilum
KEGG pathway cafe01210
Class: Pathway map

2-Oxocarboxylic acids, also called 2-oxo acids and alpha-keto acids, are the most elementary set of metabolites that includes pyruvate (2-oxopropanoate), 2-oxobutanoate, oxaloacetate (2-oxosuccinate) and 2-oxoglutarate. This diagram illustrates the architecture of chain extension and modification reaction modules for 2-oxocarboxylic acids. The chain extension module RM001 is a tricarboxylic pathway where acetyl-CoA derived carbon is used to extend the chain length by one. The chain modification modules RM002 (including RM032) and RM033, together with a reductive amination step (RC00006 or RC00036), generate basic and branched-chain amino acids, respectively. The modification module RM030 is used in the biosynthesis of glucosinolates, a class of plant secondary metabolites, for conversion to oxime followed by addition of thio-glucose moiety. Furthermore, the chain extension from 2-oxoadipate to 2-oxosuberate is followed by coenzyme B biosynthesis in methonogenic archaea.

Modules complete in this genome
  Valine/isoleucine biosynthesis, pyruvate => valine / 2-oxobutanoate => isoleucine (M00019)
  Ornithine biosynthesis, glutamate => ornithine (M00028)
  Citrate cycle, first carbon oxidation, oxaloacetate => 2-oxoglutarate (M00010)
  Citrate cycle, second carbon oxidation, 2-oxoglutarate => oxaloacetate (M00011)
  Leucine biosynthesis, 2-oxoisovalerate => 2-oxoisocaproate (M00432)
  Pyruvate oxidation, pyruvate => acetyl-CoA (M00307)
